One subsystem of 100176.0 (lanl/friendlyNets), a genome-scale metabolic model of Papillibacter cinnamivorans: 5 reactions and 4 genes.
The model file names no subsystems; reactions are grouped by the subsystem or pathway that their identifiers have in BiGG, VMH, KEGG or MetaCyc, so a group may be only a fragment of its pathway.

1. Sedoheptulose 1,7-bisphosphate D-glyceraldehyde-3-phosphate-lyase, EC 4.1.2.-, 4.1.2.13
   Sedoheptulose 1,7-bisphosphate <=> D-Erythrose4-phosphate + Glycerone-phosphate  (cytosol)
   Genes: SMC50382.1

2. D-Fructose 6-phosphate:D-glyceraldehyde-3-phosphate glycolaldehyde transferase, EC 2.2.1.1
   D-fructose-6-phosphate + Glyceraldehyde3-phosphate <=> D-Xylulose5-phosphate + D-Erythrose4-phosphate  (cytosol)
   Genes: SMC57660.1 or SMC57665.1

3. D-fructose-6-phosphate D-erythrose-4-phosphate-lyase (adding phosphate; acetyl-phosphate-forming), EC 4.1.2.22
   Phosphate + D-fructose-6-phosphate => H2O + Acetylphosphate + D-Erythrose4-phosphate  (cytosol)
   Genes: SMC57555.1

4. Sedoheptulose 1,7-bisphosphate 1-phosphohydrolase, EC 3.1.3.11, 3.1.3.37
   H2O + Sedoheptulose 1,7-bisphosphate => Phosphate + Sedoheptulose7-phosphate  (cytosol)

5. D-fructose-6-phosphate D-erythrose-4-phosphate-lyase (adding phosphate, acetyl-phosphate-forming), EC 4.1.2.22
   Phosphate + 6-O-phosphonato-beta-D-fructofuranose => H2O + Acetylphosphate + D-Erythrose4-phosphate  (cytosol)

Subsystem: Carbon fixation in photosynthetic organisms